A KEGG organism pathway
Organism: Marisediminicola antarctica (Prokaryotes > Bacteria > Actinomycetota > Marisediminicola)
Derived from the reference map by orthology, which does not show that the pathway is active here.

[Reactions]
  Catechol => 2-Hydroxymuconate semialdehyde. Catechol + Oxygen <=> 2-Hydroxymuconate semialdehyde (R00816, EC 1.13.11.2). Catalysed by catechol 2,3-dioxygenase: BHD05_02995.
  4-Methylcatechol => 2-Hydroxy-5-methyl-cis,cis-muconic semialdehyde. 4-Methylcatechol + Oxygen <=> 2-Hydroxy-5-methyl-cis,cis-muconic semialdehyde (R05295, EC 1.13.11.2). Catalysed by catechol 2,3-dioxygenase: BHD05_02995.
  trans-Cinnamate => cis-3-(3-Carboxyethenyl)-3,5-cyclohexadiene-1,2-diol. trans-Cinnamate + Oxygen + NADH + H+ <=> cis-3-(3-Carboxyethenyl)-3,5-cyclohexadiene-1,2-diol + NAD+ (R06783, EC 1.14.12.19). Catalysed by 3-phenylpropionate/trans-cinnamate dioxygenase ferredoxin reductase component: BHD05_01720, BHD05_07130; 3-phenylpropionate/trans-cinnamate dioxygenase ferredoxin component: BHD05_10715.
  3,4-Dihydroxyphenylacetate => 2-Hydroxy-5-carboxymethylmuconate semialdehyde. 3,4-Dihydroxyphenylacetate + Oxygen <=> 2-Hydroxy-5-carboxymethylmuconate semialdehyde (R03303, EC 1.13.11.15). Catalysed by 3,4-dihydroxyphenylacetate 2,3-dioxygenase: BHD05_13365.
  2-Oxo-2,3-dihydrofuran-5-acetate => 3-Oxoadipate. 2-Oxo-2,3-dihydrofuran-5-acetate + H2O <=> 3-Oxoadipate (R02991, EC 3.1.1.24). Catalysed by 3-oxoadipate enol-lactonase: BHD05_02835.
  3,4-Dihydroxybenzoate => 3-Carboxy-cis,cis-muconate. 3,4-Dihydroxybenzoate + Oxygen <=> 3-Carboxy-cis,cis-muconate (R01631, EC 1.13.11.3). Catalysed by protocatechuate 3,4-dioxygenase, alpha subunit: BHD05_03965; protocatechuate 3,4-dioxygenase, beta subunit: BHD05_03960.
  3-Carboxy-cis,cis-muconate => 2-Carboxy-2,5-dihydro-5-oxofuran-2-acetate. 2-Carboxy-2,5-dihydro-5-oxofuran-2-acetate <=> 3-Carboxy-cis,cis-muconate (R03307, EC 5.5.1.2). Catalysed by 3-carboxy-cis,cis-muconate cycloisomerase: BHD05_03970, BHD05_12670.
  2-Carboxy-2,5-dihydro-5-oxofuran-2-acetate => 2-Oxo-2,3-dihydrofuran-5-acetate. 2-Carboxy-2,5-dihydro-5-oxofuran-2-acetate <=> 2-Oxo-2,3-dihydrofuran-5-acetate + CO2 (R03470, EC 4.1.1.44). Catalysed by 4-carboxymuconolactone decarboxylase: BHD05_03980.
  4-Hydroxybenzoate => 3,4-Dihydroxybenzoate. 4-Hydroxybenzoate + Oxygen + NADPH + H+ <=> 3,4-Dihydroxybenzoate + NADP+ + H2O (R01298, EC 1.14.13.2). Catalysed by p-hydroxybenzoate 3-monooxygenase: BHD05_03955.
  2,3-Dihydroxytoluene => 2-Hydroxy-6-keto-2,4-heptadienoate. 2,3-Dihydroxytoluene + Oxygen <=> 2-Hydroxy-6-keto-2,4-heptadienoate (R04089, EC 1.13.11.2). Catalysed by catechol 2,3-dioxygenase: BHD05_02995.
  3-Vinylcatechol => 2-Hydroxy-6-oxoocta-2,4,7-trienoate. 3-Vinylcatechol + Oxygen <=> 2-Hydroxy-6-oxoocta-2,4,7-trienoate (R05404, EC 1.13.11.2). Catalysed by catechol 2,3-dioxygenase: BHD05_02995.
  Phenylpropanoate => cis-3-(Carboxy-ethyl)-3,5-cyclo-hexadiene-1,2-diol. Phenylpropanoate + Oxygen + NADH + H+ <=> cis-3-(Carboxy-ethyl)-3,5-cyclo-hexadiene-1,2-diol + NAD+ (R06782, EC 1.14.12.19). Catalysed by 3-phenylpropionate/trans-cinnamate dioxygenase ferredoxin reductase component: BHD05_01720, BHD05_07130; 3-phenylpropionate/trans-cinnamate dioxygenase ferredoxin component: BHD05_10715.
  1-Hydroxymethylnaphthalene => 1-Naphthaldehyde. 1-Hydroxymethylnaphthalene + NAD+ <=> 1-Naphthaldehyde + NADH + H+ (R06917, EC 1.1.1.1). Catalysed by S-(hydroxymethyl)glutathione dehydrogenase / alcohol dehydrogenase: BHD05_11015.
  (2-Naphthyl)methanol => 2-Naphthaldehyde. (2-Naphthyl)methanol + NAD+ <=> 2-Naphthaldehyde + NADH + H+ (R06927, EC 1.1.1.1). Catalysed by S-(hydroxymethyl)glutathione dehydrogenase / alcohol dehydrogenase: BHD05_11015.

This pathway is Degradation of aromatic compounds - Marisediminicola antarctica.
KEGG pathway mant01220
Class: Pathway map
